Pathway: Degradation of aromatic compounds - Glacieibacterium megasporae
KEGG pathway pmea01220
Organism: Glacieibacterium megasporae (Prokaryotes > Bacteria > Alphaproteobacteria > Glacieibacterium)
Genes are placed on KEGG's reference pathway by orthology. The organism may not use every step.
Class: Pathway map

Reactions:
* trans-Cinnamate => cis-3-(3-Carboxyethenyl)-3,5-cyclohexadiene-1,2-diol. trans-Cinnamate + Oxygen + NADH + H+ <=> cis-3-(3-Carboxyethenyl)-3,5-cyclohexadiene-1,2-diol + NAD+ (R06783, EC 1.14.12.19). Catalysed by 3-phenylpropionate/trans-cinnamate dioxygenase ferredoxin reductase component: KTC28_17675.
* 2-Hydroxy-5-carboxymethylmuconate semialdehyde => 5-Carboxymethyl-2-hydroxymuconate. 2-Hydroxy-5-carboxymethylmuconate semialdehyde + NAD+ + H2O <=> 5-Carboxymethyl-2-hydroxymuconate + NADH + H+ (R04418, EC 1.1.1.312, 1.2.1.60). Catalysed by 5-carboxymethyl-2-hydroxymuconic-semialdehyde dehydrogenase: KTC28_12165; 2-hydroxy-4-carboxymuconate semialdehyde hemiacetal dehydrogenase: KTC28_03835.
* 2-Carboxy-2,5-dihydro-5-oxofuran-2-acetate => 2-Oxo-2,3-dihydrofuran-5-acetate. 2-Carboxy-2,5-dihydro-5-oxofuran-2-acetate <=> 2-Oxo-2,3-dihydrofuran-5-acetate + CO2 (R03470, EC 4.1.1.44). Catalysed by 4-carboxymuconolactone decarboxylase: KTC28_17780.
* 4-Hydroxybenzoate => 3,4-Dihydroxybenzoate. 4-Hydroxybenzoate + Oxygen + NADPH + H+ <=> 3,4-Dihydroxybenzoate + NADP+ + H2O (R01298, EC 1.14.13.2). Catalysed by p-hydroxybenzoate 3-monooxygenase: pobA (KTC28_03840).
* 2-Hydroxy-5-carboxymethylmuconate semialdehyde => 5-Carboxymethyl-2-hydroxymuconate. 2-Hydroxy-5-carboxymethylmuconate semialdehyde + NADP+ + H2O <=> 5-Carboxymethyl-2-hydroxymuconate + NADPH + H+ (R04419, EC 1.1.1.312). Catalysed by 2-hydroxy-4-carboxymuconate semialdehyde hemiacetal dehydrogenase: KTC28_03835.
* epsilon-Caprolactone => 6-Hydroxyhexanoic acid. epsilon-Caprolactone + H2O <=> 6-Hydroxyhexanoic acid (R03751, EC 3.1.1.17). Catalysed by gluconolactonase: KTC28_00895.
* Phenylpropanoate => cis-3-(Carboxy-ethyl)-3,5-cyclo-hexadiene-1,2-diol. Phenylpropanoate + Oxygen + NADH + H+ <=> cis-3-(Carboxy-ethyl)-3,5-cyclo-hexadiene-1,2-diol + NAD+ (R06782, EC 1.14.12.19). Catalysed by 3-phenylpropionate/trans-cinnamate dioxygenase ferredoxin reductase component: KTC28_17675.
* 1-Hydroxymethylnaphthalene => 1-Naphthaldehyde. 1-Hydroxymethylnaphthalene + NAD+ <=> 1-Naphthaldehyde + NADH + H+ (R06917, EC 1.1.1.1). Catalysed by S-(hydroxymethyl)glutathione dehydrogenase / alcohol dehydrogenase: KTC28_01530; alcohol dehydrogenase, propanol-preferring: KTC28_19985, KTC28_20030.
* (2-Naphthyl)methanol => 2-Naphthaldehyde. (2-Naphthyl)methanol + NAD+ <=> 2-Naphthaldehyde + NADH + H+ (R06927, EC 1.1.1.1). Catalysed by S-(hydroxymethyl)glutathione dehydrogenase / alcohol dehydrogenase: KTC28_01530; alcohol dehydrogenase, propanol-preferring: KTC28_19985, KTC28_20030.
